SRR9222279.asm1 (Gibbons-Lab/2021_microbiome_course_data): Threonine and Lysine Metabolism
Organism: an organism or community that the file does not name
16 reactions and 18 genes.
The model file names no subsystems; reactions are grouped by the subsystem or pathway that their identifiers have in BiGG, VMH, KEGG or MetaCyc, so a group may be only a fragment of its pathway.

- Aminoacetone + H+ + NADH <=> 1-Aminopropan-2-ol + NAD+ in the cytosol. Aminopropanol dehydrogenase reversible (EC 1.1.1.75, 2.3.1.37), encoded by k141_17_120.
- L-Aspartate + ATP <=> 4-Phospho-L-aspartate + ADP in the cytosol. Aspartate kinase (EC 2.7.2.4), encoded by k141_16_13 or k141_29_7 or k141_29_95.
- L-Aspartate 4-semialdehyde + NADP+ + Phosphate <=> 4-Phospho-L-aspartate + H+ + NADPH in the cytosol. Aspartate-semialdehyde dehydrogenase (EC 1.2.1.11), encoded by k141_28_6.
- L-Allo-threonine + NADP+ <=> L-2-Amino-3-oxobutanoate + H+ + NADPH in the cytosol. L-allo-threonine dehydrogenase (EC 1.1.1.381), encoded by k141_33_132.
- L-Homoserine + NADP+ <=> L-Aspartate 4-semialdehyde + H+ + NADPH in the cytosol. Homoserine dehydrogenase (NADPH) (EC 1.1.1.3), encoded by k141_29_7 or k141_29_95.
- L-Aspartate 4-semialdehyde + Pyruvate => 2,3-Dihydrodipicolinate + 2 H2O + H+ in the cytosol. Dihydrodipicolinate synthase, encoded by k141_28_7.
- 2,3-Dihydrodipicolinate + H+ + NADPH => NADP+ + 2,3,4,5-Tetrahydrodipicolinate in the cytosol. Dihydrodipicolinate reductase (NADPH) (EC 1.3.1.26), encoded by k141_29_40.
- H2O + Succinyl-CoA + 2,3,4,5-Tetrahydrodipicolinate => CoA + N-Succinyl-2-L-amino-6-oxoheptanedioate in the cytosol. Tetrahydrodipicolinate succinylase (EC 2.3.1.117), encoded by k141_38_34.
- 2-Oxoglutarate + N-Succinyl-LL-2,6-diaminoheptanedioate <=> L-Glutamate + N-Succinyl-2-L-amino-6-oxoheptanedioate in the cytosol. Succinyldiaminopimelate transaminase (EC 2.6.1.17), encoded by k141_10_15 or k141_25_31 or k141_29_89 or k141_29_93.
- ATP + L-Homoserine => ADP + H+ + O-Phospho-L-homoserine in the cytosol. Homoserine kinase (EC 2.7.1.39), encoded by k141_29_96.
- H2O + O-Phospho-L-homoserine => Phosphate + L-Threonine in the cytosol. Threonine synthase (EC 4.2.3.1), encoded by k141_38_78.
- L-Threonine => Acetaldehyde + Glycine in the cytosol. Threonine aldolase (EC 4.1.2.48, 4.1.2.5), encoded by k141_28_39.
- H2O + N-Succinyl-LL-2,6-diaminoheptanedioate => LL-2,6-Diaminoheptanedioate + Succinate in the cytosol. Succinyl-diaminopimelate desuccinylase (EC 3.5.1.18), encoded by k141_23_52.
- LL-2,6-Diaminoheptanedioate <=> Meso-2,6-Diaminoheptanedioate in the cytosol. Diaminopimelate epimerase (EC 5.1.1.7), no gene assigned.
- Meso-2,6-Diaminoheptanedioate + H+ => CO2 + L-Lysine in the cytosol. Diaminopimelate decarboxylase (EC 4.1.1.20), encoded by k141_24_99.
- L-Allo-threonine => Acetaldehyde + Glycine in the cytosol. L-allo-Threonine Aldolase, encoded by k141_28_39.